947 (emmaatlls/git_repository_emma): Alanine and Aspartate Metabolism
Organism: an organism or community that the file does not name
7 reactions and 11 genes.
The model file names no subsystems; reactions are grouped by the subsystem or pathway that their identifiers have in BiGG, VMH, KEGG or MetaCyc, so a group may be only a fragment of its pathway.

1. Alanine racemase (ALAR), EC 5.1.1.1
   L-Alanine <=> D-Alanine  (cytosol)
   Genes: BCAAOG_01739 or BCAAOG_02453

2. D-Amino acid dehydrogenase (DAAD), EC 1.4.99.1
   D-Alanine + FAD + H2O => FADH2 + Ammonium + Pyruvate  (cytosol)
   Genes: BCAAOG_00587

3. L-alanine transaminase (ALATA_L), EC 2.6.1.2
   2-Oxoglutarate + L-Alanine <=> L-Glutamate + Pyruvate  (cytosol)
   Genes: BCAAOG_00775

4. Aspartate transaminase (ASPTA), EC 2.6.1.1
   2-Oxoglutarate + L-Aspartate <=> L-Glutamate + Oxaloacetate  (cytosol)
   Genes: BCAAOG_01766

5. L-asparaginase (ASNN), EC 3.5.1.1, 3.5.1.38, 3.5.5.4
   L-Asparagine + H2O => L-Aspartate + Ammonium  (cytosol)
   Genes: BCAAOG_00751

6. Asparagine synthase (glutamine-hydrolysing) (ASNS1), EC 6.3.5.4
   L-Aspartate + ATP + L-Glutamine + H2O => AMP + L-Asparagine + L-Glutamate + H+ + Diphosphate  (cytosol)
   Genes: BCAAOG_01128 or BCAAOG_01140 or BCAAOG_03215 or BCAAOG_03294

7. L-aspartate oxidase (ASPO1), EC 1.4.3.16, 1.4.3.2
   L-Aspartate + H2O + O2 => Hydrogen peroxide + Ammonium + Oxaloacetate  (cytosol)
   Genes: BCAAOG_01745